AGORA 1.03 Roseburia inulinivorans DSM 16841: Folate metabolism
Organism: Roseburia inulinivorans DSM 16841
19 reactions and 10 genes.

1. dihydroneopterin aldolase (DHNPA)
   Dihydroneopterin => 2-Amino-4-hydroxy-6-hydroxymethyl-7,8-dihydropteridine + glycolaldehyde  (cytosol)
   Genes: 622312.4.peg.88

2. dihydropteroate synthase (DHPS)
   2-Amino-4-hydroxy-6-hydroxymethyl-7,8-dihydropteridine + 4-Aminobenzoate => Dihydropteroate + Water  (cytosol)
   Genes: 622312.4.peg.87

3. dihydrofolate synthase (DHFS), EC 6.3.2.12, 6.3.2.17
   ATP + Dihydropteroate + L-glutamate(1-) => ADP + 7,8-Dihydrofolate + proton + hydrogenphosphate  (cytosol)
   Genes: 622312.4.peg.2573 or 622312.4.peg.85

4. dihydrofolate reductase (DHFOR2)
   7,8-Dihydrofolate + Nicotinamide adenine dinucleotide phosphate <=> Folate + Nicotinamide adenine dinucleotide phosphate - reduced  (cytosol)
   Genes: 622312.4.peg.2604

5. Dihydrofolate Reductase (DHFR), EC 1.5.1.3
   7,8-Dihydrofolate + proton + Nicotinamide adenine dinucleotide phosphate - reduced <=> Nicotinamide adenine dinucleotide phosphate + 5,6,7,8-Tetrahydrofolate  (cytosol)
   Genes: 622312.4.peg.2604

6. TetrahydrofolateL-glutamate gamma-ligase (ADP-forming) (FPGS_tm), EC 6.3.2.17
   ATP + L-glutamate(1-) + 5,6,7,8-Tetrahydrofolate => ADP + proton + hydrogenphosphate + Tetrahydrofolyl-[Glu](2)  (cytosol)
   Genes: 622312.4.peg.2573 or 622312.4.peg.85

7. Formate-Tetrahydrofolate Ligase (FTHFL)
   ATP + Formate + 5,6,7,8-Tetrahydrofolate => 10-Formyltetrahydrofolate + ADP + hydrogenphosphate  (cytosol)
   Genes: 622312.4.peg.3386

8. Folylpolyglutamate Synthetase (10Fthf) (FPGS7)
   10-Formyltetrahydrofolate + ATP + 4 L-glutamate(1-) => 10-formyltetrahydrofolate-[Glu](5) + ADP + 3 Water + proton + hydrogenphosphate  (cytosol)
   Genes: 622312.4.peg.2573 or 622312.4.peg.85

9. Methenyltetrahydrofolate Cyclohydrolase (MTHFC), EC 1.5.1.15, 3.5.4.9
   Water + 5,10-Methenyltetrahydrofolate <=> 10-Formyltetrahydrofolate + proton  (cytosol)
   Genes: 622312.4.peg.3385 and 622312.4.peg.3386

10. 2-amino-4-hydroxy-6-hydroxymethyldihydropteridine diphosphokinase (HPPK)
   2-Amino-4-hydroxy-6-hydroxymethyl-7,8-dihydropteridine + ATP => 2-Amino-4-hydroxy-6-hydroxymethyl-7,8-dihydropteridine diphosphate + AMP + proton  (cytosol)
   Genes: 622312.4.peg.88

11. dihydropteroate synthase (FOLD3), EC 2.5.1.15
   2-Amino-4-hydroxy-6-hydroxymethyl-7,8-dihydropteridine diphosphate + 4-Aminobenzoate => Dihydropteroate + Diphosphate  (cytosol)
   Genes: 622312.4.peg.87

12. 5-Formethyltetrahydrofolate Cyclo-Ligase (FTHFCL), EC 6.3.3.2
   5-formyltetrahydrofolate(2-) + ATP => ADP + 5,10-Methenyltetrahydrofolate + hydrogenphosphate  (cytosol)
   Genes: 622312.4.peg.465

13. Methylenetetrahydrofolate Dehydrogenase (NADP) (MTHFD), EC 1.5.1.5
   5,10-Methylenetetrahydrofolate + Nicotinamide adenine dinucleotide phosphate <=> 5,10-Methenyltetrahydrofolate + Nicotinamide adenine dinucleotide phosphate - reduced  (cytosol)
   Genes: 622312.4.peg.3385

14. methylenetetrahydrofolate reductase NADPH2 (METFR)
   5-Methyltetrahydrofolate + Nicotinamide adenine dinucleotide phosphate <=> 2 proton + 5,10-Methylenetetrahydrofolate + Nicotinamide adenine dinucleotide phosphate - reduced  (cytosol)
   Genes: 622312.4.peg.2520

15. 5-Methyltetrahydrofolate:NAD+ Oxidoreductase / Ec:1.5.1.20 (r0792)
   5-Methyltetrahydrofolate + Nicotinamide adenine dinucleotide <=> 2 proton + 5,10-Methylenetetrahydrofolate + Nicotinamide adenine dinucleotide - reduced  (cytosol)
   Genes: 622312.4.peg.2520

16. GTP 7, 8-8, 9-Dihydrolase (r0120), EC 3.5.4.16
   GTP + Water => Formamidopyrimidine nucleoside triphosphate  (cytosol)
   Genes: 622312.4.peg.86

17. Formamidopyrimidine Nucleoside Triphosphate 7, 8-8, 9-Dihydrolase (r0775), EC 3.5.4.16
   Formamidopyrimidine nucleoside triphosphate + Water => 2,5-Diaminopyrimidine nucleoside triphosphate + Formate + proton  (cytosol)
   Genes: 622312.4.peg.86

18. GTP 7, 8-8, 9-Dihydrolase (r0777), EC 3.5.4.16
   2,5-Diaminopyrimidine nucleoside triphosphate => 2,5-Diamino-6-(5-triphosphoryl-3,4-trihydroxy-2-oxopentyl)- amino-4-oxopyrimidine  (cytosol)
   Genes: 622312.4.peg.86

19. 2-Amino-4-Hydroxy-6- (Erythro-1, 2, 3-Trihydroxypropyl) Dihydropteridine Triphosphate 7, 8-8, 9-Dihydrolase (r0708), EC 3.5.4.16
   7,8-dihydroneopterin 3-triphosphate(4-) + Water => 2,5-Diamino-6-(5-triphosphoryl-3,4-trihydroxy-2-oxopentyl)- amino-4-oxopyrimidine  (cytosol)
   Genes: 622312.4.peg.86